One subsystem of Coxiella burnetii RSA 493 (ModelSEED/ProjectNotebooks), a genome-scale metabolic model of Coxiella burnetii RSA 493: 15 reactions and 8 genes.
The model file names no subsystems; reactions are grouped by the subsystem or pathway that their identifiers have in BiGG, VMH, KEGG or MetaCyc, so a group may be only a fragment of its pathway.

1. chorismate pyruvate-lyase (4-hydroxybenzoate-forming), EC 4.1.3.40
   Chorismate → Pyruvate + 4-Hydroxybenzoate  (cytosol)
   Genes: peg_51

2. Hydroxybenzoate octaprenyltransferase, EC 2.5.1.-, 2.5.1.39
   Farnesylfarnesylgeraniol + 4-Hydroxybenzoate → 3-Octaprenyl-4-hydroxybenzoate + PPi  (cytosol)
   Genes: peg_52

3. Octaprenyl-hydroxybenzoate decarboxylase, EC 4.1.1.-
   H+ + 3-Octaprenyl-4-hydroxybenzoate → 2-Octaprenylphenol + CO2  (cytosol)
   Genes: INITIAL

4. rxn03394, EC 1.14.13.-
   H+ + NADPH + O2 + 2-Octaprenylphenol → 2-Octaprenyl-6-hydroxyphenol + H2O + NADP  (cytosol)
   Genes: peg_1937

5. 2-octaprenyl-6-hydroxyphenol methylase, EC 2.1.1.222
   2-Octaprenyl-6-hydroxyphenol + S-Adenosyl-L-methionine ⇌ H+ + 2-Octaprenyl-6-methoxyphenol + S-Adenosyl-homocysteine  (cytosol)
   Genes: peg_335

6. 3-demethylubiquinone-9 3-o-methyltransferase, EC 2.1.1.64
   2-Octaprenyl-3-methyl-5-hydroxy-6-methoxy-1,4-benzoquinone + S-Adenosyl-L-methionine ⇌ S-Adenosyl-homocysteine + Ubiquinone-8  (cytosol)
   Genes: peg_335

7. L-Tyrosine:2-oxoglutarate aminotransferase, EC 2.6.1.1, 2.6.1.5, 2.6.1.57
   2-Oxoglutarate + L-Tyrosine ⇌ p-hydroxyphenylpyruvate + L-Glutamate  (cytosol)
   Genes: GAP

8. Chorismate hydroxymutase, EC 5.4.4.2, 5.4.99.6
   Chorismate ⇌ Isochorismate  (cytosol)
   Genes: GAP

9. 2-succinyl-5-enolpyruvyl-6-hydroxy-3-cyclohexene-1-carboxylate, EC 2.2.1.9
   H+ + Isochorismate + 2-Oxoglutarate → 2-Succinyl-5-enolpyruvyl-6-hydroxy-3-cyclohexene-1-carboxylate + CO2  (cytosol)
   Genes: GAP

10. 2-succinyl-6-hydroxy-2,4-cyclohexadiene-1-carboxylate synthase, EC 4.2.99.20
   2-Succinyl-5-enolpyruvyl-6-hydroxy-3-cyclohexene-1-carboxylate → SHCHC + Pyruvate  (cytosol)
   Genes: GAP

11. O-succinylbenzoate-CoA synthase, EC 4.2.1.113
   SHCHC → H2O + Succinylbenzoate  (cytosol)
   Genes: GAP

12. O-Succinylbenzoate:CoA ligase (AMP-forming), EC 6.2.1.26
   H+ + Succinylbenzoate + ATP + CoA → Succinylbenzoyl-CoA + AMP + PPi  (cytosol)
   Genes: GAP

13. rxn03397, EC 2.1.1.201
   2-Octaprenyl-6-methoxy-1,4-benzoquinone + S-Adenosyl-L-methionine → H+ + S-Adenosyl-homocysteine + 2-Octaprenyl-3-methyl-6-methoxy-1,4-benzoquinone  (cytosol)
   Genes: peg_1935

14. 2-Octaprenyl-3-methyl-6-methoxy-1,4-benzoquinone ,NADPH2:oxygen, EC 1.14.13.-
   NADPH + O2 + 2-Octaprenyl-3-methyl-6-methoxy-1,4-benzoquinone → H2O + NADP + 2-Octaprenyl-3-methyl-5-hydroxy-6-methoxy-1,4-benzoquinone  (cytosol)
   Genes: peg_73

15. rxn04674, EC 2.1.1.163
   Demethylphylloquinone + S-Adenosyl-L-methionine → H+ + Vitamin K1 + S-Adenosyl-homocysteine  (cytosol)
   Genes: peg_1935

Genes: peg_51, GAP, peg_52, peg_73, peg_335, peg_1937, INITIAL, peg_1935

Subsystem: Ubiquinone and other terpenoid-quinone biosynthesis